A KEGG organism pathway
Organism: Helicobacter pylori PeCan4 (Prokaryotes > Bacteria > Campylobacterota > Helicobacter)
Projected from a reference pathway through KEGG orthologs, so not all of it need apply to this organism.

Reaction sequence 1:
Step 1: GDP-mannose => GDP-4-dehydro-6-deoxy-D-mannose. GDP-mannose <=> GDP-4-dehydro-6-deoxy-D-mannose + H2O (R00888, EC 4.2.1.47). Catalysed by GDPmannose 4,6-dehydratase: HPPC_00205.
Step 2: GDP-4-dehydro-6-deoxy-D-mannose => GDP-L-fucose. GDP-L-fucose + NADP+ <=> GDP-4-dehydro-6-deoxy-D-mannose + NADPH + H+ (R05692, EC 1.1.1.271). Catalysed by GDP-L-fucose synthase: HPPC_00210.

Reaction sequence 2 (genes listed for only part of it):
Step 1: D-Mannose => D-Mannose 6-phosphate. Reaction R01326. No gene is listed for this step.
Step 2: D-Mannose 6-phosphate <=> D-Mannose 1-phosphate (R01818, EC 5.4.2.8). Catalysed by phosphomannomutase / phosphoglucomutase: HPPC_06270.
Step 3: D-Mannose 1-phosphate => GDP-mannose. GTP + D-Mannose 1-phosphate <=> Diphosphate + GDP-mannose (R00885, EC 2.7.7.13). Catalysed by mannose-1-phosphate guanylyltransferase: HPPC_00200.

Further reactions:
  D-Fructose 1,6-bisphosphate => D-Fructose 6-phosphate. D-Fructose 1,6-bisphosphate + H2O <=> D-Fructose 6-phosphate + Orthophosphate (R00762, EC 3.1.3.11). Catalysed by fructose-1,6-bisphosphatase I: HPPC_07615.
  D-Fructose 1,6-bisphosphate <=> D-Glyceraldehyde 3-phosphate. D-Fructose 1,6-bisphosphate <=> Glycerone phosphate + D-Glyceraldehyde 3-phosphate (R01068, EC 4.1.2.13). Catalysed by fructose-bisphosphate aldolase, class II: HPPC_00890.
  D-Glyceraldehyde 3-phosphate <=> Glycerone phosphate (R01015, EC 5.3.1.1). Catalysed by triosephosphate isomerase (TIM): tpiA (HPPC_00970).
  D-Fructose 1-phosphate <=> Glycerone phosphate + D-Glyceraldehyde (R02568, EC 4.1.2.13). Catalysed by fructose-bisphosphate aldolase, class II: HPPC_00890.
  L-Fuculose 1-phosphate => (S)-Lactaldehyde + Glycerone phosphate. L-Fuculose 1-phosphate <=> Glycerone phosphate + (S)-Lactaldehyde (R02262, EC 4.1.2.17). Catalysed by L-fuculose-phosphate aldolase: HPPC_00570.
  D-Allose 6-phosphate <=> D-Allulose 6-phosphate (R09030, EC 5.3.1.6). Catalysed by ribose 5-phosphate isomerase B: HPPC_02845.

This pathway is Fructose and mannose metabolism - Helicobacter pylori PeCan4.
KEGG pathway hpc00051
Class: Metabolism > Carbohydrate metabolism

Modules complete in this genome:
  GDP-L-Fuc biosynthesis, GDP-Man => GDP-L-Fuc (M01016)
